EMBL GEMs Prevotella oulorum JCM 14966: Transport, Outer Membrane Porin
Organism: Prevotella oulorum JCM 14966
58 reactions and 2 genes.
The model file names no subsystems; reactions are grouped by the subsystem or pathway that their identifiers have in BiGG, VMH, KEGG or MetaCyc, so a group may be only a fragment of its pathway.

1. 23cAMP transport via diffusion (extracellular to periplasm) (23CAMPtex)
   2',3'-Cyclic AMP [extracellular space] <=> 2',3'-Cyclic AMP [periplasm]

2. 23cCMP transport via diffusion (extracellular to periplasm) (23CCMPtex)
   2',3'-Cyclic CMP [extracellular space] <=> 2',3'-Cyclic CMP [periplasm]

3. 23cGMP transport via diffusion (extracellular to periplasm) (23CGMPtex)
   2',3'-Cyclic GMP [extracellular space] <=> 2',3'-Cyclic GMP [periplasm]

4. 23cUMP transport via diffusion (extracellular to periplasm) (23CUMPtex)
   2',3'-Cyclic UMP [extracellular space] <=> 2',3'-Cyclic UMP [periplasm]

5. Meso-2,6-Diaminoheptanedioate transport via diffusion (extracellular to periplasm) (26DAHtex)
   Meso-2,6-Diaminoheptanedioate [extracellular space] <=> Meso-2,6-Diaminoheptanedioate [periplasm]

6. 3UMP transport via diffusion (extracellular to periplasm) (3UMPtex)
   3'-UMP [extracellular space] <=> 3'-UMP [periplasm]

7. Acetate transport via diffusion (extracellular to periplasm) (ACtex)
   Acetate [extracellular space] <=> Acetate [periplasm]
   Genes: WP_025071255.1

8. Agmatine transport via diffusion (extracellular to periplasm) (AGMtex)
   Agmatine [extracellular space] <=> Agmatine [periplasm]

9. GlcNAc-anhMurNAc transport via diffusion (extracellular to periplasm) (ANHGMtex)
   N-Acetyl-D-glucosamine(anhydrous)N-Acetylmuramic acid [extracellular space] <=> N-Acetyl-D-glucosamine(anhydrous)N-Acetylmuramic acid [periplasm]

10. L-arginine transport via diffusion (extracellular to periplasm) (ARGtex)
   L-Arginine [extracellular space] <=> L-Arginine [periplasm]

11. L-asparagine transport via diffusion (extracellular to periplasm) (ASNtex)
   L-Asparagine [extracellular space] <=> L-Asparagine [periplasm]

12. L-aspartate transport via diffusion (extracellular to periplasm) (ASPtex)
   L-Aspartate [extracellular space] <=> L-Aspartate [periplasm]

13. Butyrate transport via diffusion (extracellular to periplasm) (BUTtex)
   Butyrate (n-C4:0) [extracellular space] <=> Butyrate (n-C4:0) [periplasm]
   Genes: WP_025071255.1

14. Calcium (Ca+2) transport via diffusion (extracellular to periplasm) (CA2tex), EC 3.6.3.8
   Calcium [extracellular space] <=> Calcium [periplasm]
   Genes: WP_025071255.1

15. Cadmium (Cd+2) transport via diffusion (extracellular to periplasm) (CD2tex)
   Cadmium [extracellular space] <=> Cadmium [periplasm]
   Genes: WP_025071255.1

16. Chloride (Cl-1) transport via diffusion (extracellular to periplasm) (CLtex)
   Chloride [extracellular space] <=> Chloride [periplasm]
   Genes: WP_025071255.1

17. CO2 transport via diffusion (extracellular to periplasm) (CO2tex)
   CO2 [extracellular space] <=> CO2 [periplasm]
   Genes: WP_025071255.1

18. Cobalt (Co+2) transport via diffusion (extracellular to periplasm) (COBALT2tex)
   Co2+ [extracellular space] <=> Co2+ [periplasm]
   Genes: WP_025071255.1

19. Copper (Cu+2) transport via diffusion (extracellular to periplasm) (CU2tex)
   Cu2+ [extracellular space] <=> Cu2+ [periplasm]
   Genes: WP_025071255.1

20. Deoxyguanosine transport via diffusion (extracellular to periplasm) (DGSNtex)
   Deoxyguanosine [extracellular space] <=> Deoxyguanosine [periplasm]

21. Deoxyinosine transport via diffusion (extracellular to periplasm) (DINStex)
   Deoxyinosine [extracellular space] <=> Deoxyinosine [periplasm]

22. Ethanol transport via diffusion (extracellular to periplasm) (ETOHtex)
   Ethanol [extracellular space] <=> Ethanol [periplasm]
   Genes: WP_025071255.1

23. Iron (II) transport via diffusion (extracellular to periplasm) (FE2tex)
   Fe2+ [extracellular space] <=> Fe2+ [periplasm]
   Genes: WP_025071255.1

24. Iron (III) transport via diffusion (extracellular to periplasm) (FE3tex)
   Fe3+ [extracellular space] <=> Fe3+ [periplasm]
   Genes: WP_025071255.1

25. Formate transport via diffusion (extracellular to periplasm) (FORtex)
   Formate [extracellular space] <=> Formate [periplasm]
   Genes: WP_025071255.1

26. L-fucose transport via diffusion (extracellular to periplasm) (FUCtex)
   L-Fucose [extracellular space] <=> L-Fucose [periplasm]

27. D-galactose transport via diffusion (extracellular to periplasm) (GALtex)
   D-Galactose [extracellular space] <=> D-Galactose [periplasm]

28. Glucose transport via diffusion (extracellular to periplasm) (GLCtex)
   D-Glucose [extracellular space] <=> D-Glucose [periplasm]

29. D-glucuronat transport via diffusion (extracellular to periplasm) (GLCURtex)
   D-Glucuronate [extracellular space] <=> D-Glucuronate [periplasm]
   Genes: WP_025071255.1

30. L-glutamine transport via diffusion (extracellular to periplasm) (GLNtex)
   L-Glutamine [extracellular space] <=> L-Glutamine [periplasm]

31. Glycerol transport via diffusion (extracellular to periplasm) (GLYCtex)
   Glycerol [extracellular space] <=> Glycerol [periplasm]
   Genes: WP_025071255.1

32. H2O transport via diffusion (extracellular to periplasm) (H2Otex)
   H2O [extracellular space] <=> H2O [periplasm]
   Genes: WP_025070410.1 or WP_025071255.1 (can also be spontaneous)

33. Hydrogen transport via diffusion (extracellular to periplasm) (H2tex)
   H2 [extracellular space] <=> H2 [periplasm]
   Genes: WP_025071255.1

34. Proton transport via diffusion (extracellular to periplasm) (Htex)
   H+ [extracellular space] <=> H+ [periplasm]
   Genes: WP_025071255.1

35. Hypoxanthine transport via diffusion (extracellular to periplasm) (HYXNtex)
   Hypoxanthine [extracellular space] <=> Hypoxanthine [periplasm]
   Genes: WP_025071255.1

36. L-isoleucine transport via diffusion (extracellular to periplasm) (ILEtex)
   L-Isoleucine [extracellular space] <=> L-Isoleucine [periplasm]
   Genes: WP_025071255.1

37. Potassium transport via diffusion (extracellular to periplasm) (Ktex)
   Potassium [extracellular space] <=> Potassium [periplasm]
   Genes: WP_025071255.1

38. Lactose transport via diffusion (extracellular to periplasm) (LCTStex)
   Lactose [extracellular space] <=> Lactose [periplasm]

39. L-leucine transport via diffusion (extracellular to periplasm) (LEUtex)
   L-Leucine [extracellular space] <=> L-Leucine [periplasm]
   Genes: WP_025071255.1

40. Methanol transport via diffusion (extracellular to periplasm) (MEOHtex)
   Methanol [extracellular space] <=> Methanol [periplasm]
   Genes: WP_025071255.1

41. Magnesium (Mg+2) transport via diffusion (extracellular to periplasm) (MG2tex)
   Magnesium [extracellular space] <=> Magnesium [periplasm]
   Genes: WP_025071255.1

42. Manganese (Mn+2) transport via diffusion (extracellular to periplasm) (MNtex)
   Mn2+ [extracellular space] <=> Mn2+ [periplasm]
   Genes: WP_025071255.1

43. Sodium transport via diffusion (extracellular to periplasm) (NAtex)
   Sodium [extracellular space] <=> Sodium [periplasm]
   Genes: WP_025071255.1

44. Ammonia transport via diffusion (extracellular to periplasm) (NH4tex)
   Ammonium [extracellular space] <=> Ammonium [periplasm]
   Genes: WP_025071255.1 (can also be spontaneous)

45. Nickel transport via diffusion (extracellular to periplasm) (NI2tex)
   Nickel [extracellular space] <=> Nickel [periplasm]
   Genes: WP_025071255.1

46. Nitrite transport via diffusion (extracellular to periplasm) (NO2tex)
   Nitrite [extracellular space] <=> Nitrite [periplasm]
   Genes: WP_025071255.1

47. Nitrate transport via diffusion (extracellular to periplasm) (NO3tex)
   Nitrate [extracellular space] <=> Nitrate [periplasm]
   Genes: WP_025071255.1

48. Ornithine transport via diffusion (extracellular to periplasm) (ORNtex)
   Ornithine [extracellular space] <=> Ornithine [periplasm]

49. Phosphate transport via diffusion (extracellular to periplasm) (PItex)
   Phosphate [extracellular space] <=> Phosphate [periplasm]
   Genes: WP_025071255.1

50. Propionate transport via diffusion (PPAtex)
   Propionate (n-C3:0) [extracellular space] <=> Propionate (n-C3:0) [periplasm]
   Genes: WP_025071255.1

51. L-Prolinylglycine transport via diffusion (extracellular to periplasm) (PROGLYtex)
   L-Prolinylglycine [extracellular space] <=> L-Prolinylglycine [periplasm]

52. Pyruvate transport via diffusion (extracellular to periplasm) (PYRtex)
   Pyruvate [extracellular space] <=> Pyruvate [periplasm]
   Genes: WP_025071255.1

53. Ribose transport via diffusion (extracellular to periplasm) (RIBtex)
   D-Ribose [extracellular space] <=> D-Ribose [periplasm]

54. L-serine transport via diffusion (extracellular to periplasm) (SERtex)
   L-Serine [extracellular space] <=> L-Serine [periplasm]

55. Sulfate transport via diffusion (extracellular to periplasm) (SO4tex)
   Sulfate [extracellular space] <=> Sulfate [periplasm]
   Genes: WP_025071255.1

56. D-tartrate transport via diffusion (extracellular to periplasm) (TARTRDtex)
   D-tartrate [extracellular space] <=> D-tartrate [periplasm]

57. L-threonine transport via diffusion (extracellular to periplasm) (THRtex)
   L-Threonine [extracellular space] <=> L-Threonine [periplasm]

58. Zinc (Zn+2) transport via diffusion (extracellular to periplasm) (Zn2tex)
   Zinc [extracellular space] <=> Zinc [periplasm]
   Genes: WP_025071255.1

Genes: WP_025071255.1, WP_025070410.1